chlorogenic acid biosynthesis I in an organism or community that the file does not name
Subsystem of L_lactis_310 (DriesClose/Validation-PaRMMoSaHN), a genome-scale metabolic model of an organism or community that the file does not name. It holds 3 reactions and 1 gene.

reaction | equation | compartment | EC | gene rule | PMID
S-Adenosyl-L-methionine:caffeoyl-CoA 3-O-methyltransferase | S-Adenosyl-L-methionine + Caffeoyl-CoA <=> H+ + S-Adenosyl-homocysteine + Feruloyl-CoA | cytosol | 2.1.1.104 | MAHDIM_09730 | -
S-adenosyl-L-methionine:caffeoyl-CoA 3-O-methyltransferase | S-Adenosyl-L-methionine + 5-Hydroxyferuloyl-CoA <=> 2 H+ + S-Adenosyl-homocysteine + Sinapoyl-CoA | cytosol | 2.1.1.104 | MAHDIM_09730 | -
Ferulate:CoA ligase (AMP-forming) | ATP + CoA + Ferulate => PPi + H+ + AMP + Feruloyl-CoA | cytosol | 6.2.1.34 | - | -